2-methyladeninyl adenosylcobamide biosynthesis from adenosylcobinamide-GDP in an organism or community that the file does not name
Subsystem of C_beijerinckii_13821 (DriesClose/Validation-PaRMMoSaHN), a genome-scale metabolic model of an organism or community that the file does not name. It holds 6 reactions and 2 genes.

reaction | equation | compartment | EC | gene rule | PMID
Nicotinate-nucleotide:dimethylbenzimidazole phospho-D-ribosyltransferase | Nicotinate ribonucleotide + Dimethylbenzimidazole <=> H+ + Niacin + alpha-Ribazole 5'-phosphate | cytosol | 2.4.2.21 | EGBHEG_20000 | -
alpha-ribazole 5-phosphate phosphatase | H2O + alpha-Ribazole 5'-phosphate => Phosphate + alpha-Ribazole | cytosol | 3.1.3.73 | - | -
Adenosylcobalamin 5'-phosphate synthase | alpha-Ribazole + Adenosylcobinamide-GDP <=> H+ + GMP + Calomide | cytosol | 2.7.8.26 | EGBHEG_20015 | -
Nicotinate-nucleotide 5-hydroxybenzimidazole phosphoribosyltransferase | Nicotinate ribonucleotide + 5-hydroxybenzimidazole => H+ + Niacin + N1-(5-Phospho-alpha-D-ribosyl)-5-hydroxybenzimidazole | cytosol | 2.4.2.21 | EGBHEG_20000 | -
adenosylcobinamide-GDP ribazoletransferase | Adenosylcobinamide-GDP + N1-(5-Phospho-alpha-D-ribosyl)-5-hydroxybenzimidazole => H+ + GMP + Coalpha-[alpha-(5-hydroxybenzimidazolyl)]-Cobeta-adenosylcobamide 5'-phosphate | cytosol | 2.7.8.26 | EGBHEG_20015 | -
adenosylcobalamin/?-ribazole phosphatase | H2O + Coalpha-[alpha-(5-hydroxybenzimidazolyl)]-Cobeta-adenosylcobamide 5'-phosphate => Phosphate + Coalpha-[alpha-(5-hydroxybenzimidazolyl)]-Cobeta-adenosylcobamide | cytosol | 3.1.3.73 | - | -